Model Exported from COBRA Toolbox (emilpaulitz/PCM): Pentose phosphate pathway
Organism: Arabidopsis thaliana
10 reactions and 7 genes.

1. 6-Phosphogluconolactonase, EC 3.1.1.31
   H2O, water + Glucono-delta-lactone-6-phosphate -> H+, proton + 6-Phospho-D-gluconate  (chloroplast)
   Genes: LOC120068051

2. ATP:D-fructose-6-phosphate 1-phosphotransferase, EC 2.7.1.11
   Adenosine 5-triphosphate + H+, proton + D-Fructose 6-phosphate -> Adenosine 5-diphosphate + Fructose 1,6-bisphosphate  (chloroplast)
   Genes: LOC120089800 or lcl_NC_052359.1_prot_XP_038903125.1_930

3. D-Ribose 1,5-phosphomutase, EC 5.4.2.2
   alpha-D-Ribose 1-phosphate <-> 2 H+, proton + D-Ribose 5-phosphate  (chloroplast)
   Genes: PGM

4. 6PG dehydrogenase, EC 1.1.1.44
   Nicotinamide adenine dinucleotide + 6-Phospho-D-gluconate <-> Nicotinamide adenine dinucleotide - reduced + CO2, carbon dioxide + Ribulose 5-phosphate  (chloroplast)
   Genes: lcl_NC_052349.1_prot_XP_038896790.1_2903

5. 6PG dehydrogenase, EC 1.1.1.44
   Nicotinamide adenine dinucleotide phosphate + 6-Phospho-D-gluconate <-> Nicotinamide adenine dinucleotide phosphate - reduced + CO2, carbon dioxide + Ribulose 5-phosphate  (chloroplast)
   Genes: lcl_NC_052349.1_prot_XP_038896790.1_2903

6. D-glyceraldehyde 3-phosphate:NADP+ oxidoreductase, EC 1.2.1.9, 1.2.1.90
   H2O, water + Nicotinamide adenine dinucleotide phosphate + Glyceraldehyde 3-phosphate -> Nicotinamide adenine dinucleotide phosphate - reduced + 2 H+, proton + 3-Phosphoglycerate  (chloroplast)
   Note: Imported from aragem model, gpr from Uniprot

7. beta-D-glucose:NAD+ 1-oxoreductase, EC 1.1.1.47
   Nicotinamide adenine dinucleotide + beta-D-Glucose -> Nicotinamide adenine dinucleotide - reduced + H+, proton + D-Glucono-1,5-lactone  (chloroplast)
   Genes: GRMZM2G177077_T01.CDS
   Note: Evidence and GPR from Uniprot or BRENDA

8. D-glucono-1,5-lactone lactonohydrolase, EC 3.1.1.17
   H2O, water + D-Glucono-1,5-lactone -> D-Gluconic acid  (chloroplast)
   Note: Evidence and GPR from Uniprot or BRENDA

9. ATP:D-gluconate 6-phosphotransferase, EC 2.7.1.12
   Adenosine 5-triphosphate + D-Gluconic acid -> Adenosine 5-diphosphate + 2 H+, proton + 6-Phospho-D-gluconate  (chloroplast)
   Genes: Potri.019G048200
   Note: Evidence and GPR from Uniprot or BRENDA

10. beta-D-glucose:NADP+ 1-oxoreductase, EC 1.1.1.47
   Nicotinamide adenine dinucleotide phosphate + beta-D-Glucose -> Nicotinamide adenine dinucleotide phosphate - reduced + H+, proton + D-Glucono-1,5-lactone  (chloroplast)
   Genes: GRMZM2G177077_T01.CDS
   Note: Evidence and GPR from Uniprot or BRENDA

Genes: LOC120089800, lcl_NC_052359.1_prot_XP_038903125.1_930, lcl_NC_052349.1_prot_XP_038896790.1_2903, LOC120068051, PGM, GRMZM2G177077_T01.CDS, Potri.019G048200